L-lysine biosynthesis II in Maribacter algarum (ex Zhang et al. 2020)
Subsystem of Maribacter_algarum (AuReMe/HoloInteract), a genome-scale metabolic model of Maribacter algarum (ex Zhang et al. 2020). It holds 6 reactions and 9 genes.

- L-aspartate 4-semialdehyde + phosphate + NADP+ ⇌ L-aspartyl-4-phosphate + NADPH + H+ in the cytosol. aspartate-semialdehyde dehydrogenase, encoded by FEE95_RS06585.
- L-aspartate + ATP → L-aspartyl-4-phosphate + ADP in the cytosol. aspartate kinase, encoded by (FEE95_RS16750) or (FEE95_RS14520) or (FEE95_RS03325) or (FEE95_RS03395).
- L,L-diaminopimelate ⇌ meso-diaminopimelate in the cytosol. diaminopimelate epimerase, encoded by FEE95_RS17160.
- meso-diaminopimelate + H+ → L-lysine + CO2 in the cytosol. diaminopimelate decarboxylase, encoded by FEE95_RS19465.
- pyruvate + L-aspartate 4-semialdehyde → (2S,4S)-4-hydroxy-2,3,4,5-tetrahydrodipicolinate + H2O + H+ in the cytosol. 4-hydroxy-tetrahydrodipicolinate synthase, encoded by FEE95_RS10440.
- (2S,4S)-4-hydroxy-2,3,4,5-tetrahydrodipicolinate + NAD(P)H + H+ → (S)-2,3,4,5-tetrahydrodipicolinate + NAD(P)+ + H2O in the cytosol. 4-hydroxy-tetrahydrodipicolinate reductase, encoded by FEE95_RS18305.